Histidine metabolism in Alistipes nov ERR2221210
Subsystem of AGORA2 Alistipes nov ERR2221210, a genome-scale metabolic model of Alistipes nov ERR2221210, version 2.01. It holds 3 reactions and 3 genes.

1. Histidase, EC 4.3.1.3
   L-histidine → Ammonium + Urocanate  (cytosol)
   Genes: ERR2221210.contigs.RAST.CDS.599

2. Urocanase, EC 4.2.1.49
   H2O + Urocanate → 4-Imidazolone-5-propanoate  (cytosol)
   Genes: ERR2221210.contigs.RAST.CDS.600

3. Imidazolonepropionase, EC 3.5.2.7
   4-Imidazolone-5-propanoate + H2O → N-Formimidoyl-L-glutamate + H+  (cytosol)
   Genes: ERR2221210.contigs.RAST.CDS.598